terpenoid backbone biosynthesis in an organism or community that the file does not name
Subsystem of Model Exported from COBRA Toolbox (emilpaulitz/PCM), a genome-scale metabolic model of an organism or community that the file does not name. It holds 21 reactions and 44 genes.

1. 1-deoxy-D-xylulose-5-phosphate_isomeroreductase, EC 1.1.1.267
   NADP+ + 2-C-Methyl-D-erythritol_4-phosphate <=> NADPH + H+, proton + 1-Deoxy-D-xylulose_5-phosphate  (chloroplast)
   Genes: LOC119984402

2. geranylgeranyl reductase, EC 1.3.1.83
   3 NADPH + 3 H+, proton + Geranylgeranyl_diphosphate => 3 NADP+ + [PR010401] Phytyl_diphosphate  (chloroplast)
   Genes: LOC120009962 or lcl_NC_052242.1_prot_XP_038716628.1_249

3. isopentenyl-diphosphate:ferredoxin oxidoreductase, EC 1.17.7.4
   2 H+, proton + 2 Reduced ferredoxin + [PR0101] 1-Hydroxy-2-methyl-2-butenyl_4-diphosphate => H2O, water + [PR0101] Isopentenyl_diphosphate + 2 Oxidized ferredoxin  (chloroplast)
   Genes: LOC119982560

4. acetyl-CoA:acetoacetyl-CoA C-acetyltransferase (thioester-hydrolysing, carboxymethyl-forming), EC 2.3.3.10
   H2O, water + [FA0705] CoA 2:0 [Acetyl coenzyme A] + Acetoacetyl-CoA => CoA + (S)-3-Hydroxy-3-methylglutaryl-CoA  (chloroplast)
   Genes: Potri.003G120300 or Potri.001G111700 or Potri.003G120400
   Note: Evidence and GPR from Uniprot or BRENDA

5. isopentenyl-diphosphate Delta3-Delta2-isomerase, EC 5.3.3.2
   [PR0101] Isopentenyl_diphosphate <=> Dimethylallyl_diphosphate  (chloroplast)
   Genes: LOC119992179 or LOC120007948 or lcl_NC_052253.1_prot_XP_038694770.1_25

6. dimethylallyltranstransferase_d0, EC 2.5.1.1
   [PR0101] Isopentenyl_diphosphate + Dimethylallyl_diphosphate => Diphosphate, Pyrophosphate + Geranyl_diphosphate  (chloroplast)

7. 2-C-methyl-D-erythritol 4-phosphate cytidylyltransferase, EC 2.7.7.60
   Cytidine triphosphate + H+, proton + 2-C-Methyl-D-erythritol_4-phosphate <=> Diphosphate, Pyrophosphate + 4-Cytidine_5-diphospho-2-C-methyl-D-erythritol  (chloroplast)

8. geranylgeranyl pyrophosphate synthetase d0, EC 2.5.1.29
   [PR0101] Isopentenyl_diphosphate + [PR010301] trans_trans-Farnesyl_diphosphate <=> Diphosphate, Pyrophosphate + Geranylgeranyl_diphosphate  (chloroplast)
   Genes: lcl_NC_052250.1_prot_XP_038686531.1_773 or lcl_NC_052250.1_prot_XP_038686532.1_772 or lcl_NC_052250.1_prot_XP_038686533.1_774

9. geranylgeranyl-diphosphate:isopentenyl-diphosphate transferase (adding 2 isopentenyl units), EC 2.5.1.82
   3 H+, proton + 2 [PR0101] Isopentenyl_diphosphate + Geranylgeranyl_diphosphate => 2 Diphosphate, Pyrophosphate + all-trans-Hexaprenyl diphosphate  (chloroplast)
   Genes: GRMZM2G112728_T05.CDS or GRMZM2G163809_T05.CDS or GRMZM2G112728_T03.CDS or GRMZM2G115077_T01.CDS or GRMZM2G112728_T01.CDS or GRMZM2G163809_T03.CDS or GRMZM2G163809_T06.CDS or GRMZM2G112728_T06.CDS or GRMZM2G112728_T04.CDS or GRMZM2G163809_T04.CDS or GRMZM2G112728_T02.CDS or GRMZM2G163809_T01.CDS or GRMZM2G163809_T02.CDS
   Note: Evidence and GPR from Uniprot or BRENDA

10. CDP-ME_kinase, EC 2.7.1.148
   Adenosine 5-triphosphate + 4-Cytidine_5-diphospho-2-C-methyl-D-erythritol => Adenosine 5-diphosphate + H+, proton + 2-Phospho-4-cytidine_5-diphospho-2-C-methyl-D-erythritol  (chloroplast)
   Genes: LOC119991069 or LOC120011588

11. dimethylallyl diphosphate:ferredoxin oxidoreductase, EC 1.17.7.4
   2 H+, proton + 2 Reduced ferredoxin + [PR0101] 1-Hydroxy-2-methyl-2-butenyl_4-diphosphate => H2O, water + 2 Oxidized ferredoxin + Dimethylallyl_diphosphate  (chloroplast)
   Genes: LOC119982560

12. dimethylallyl-diphosphate diphosphate-lyase (isoprene-forming), EC 4.2.3.27
   Dimethylallyl_diphosphate => Diphosphate, Pyrophosphate + Isoprene  (chloroplast)
   Note: Evidence and GPR from Uniprot or BRENDA

13. 1-deoxy-D-xylulose-5-phosphate_synthase, EC 2.2.1.7
   Pyruvate + H+, proton + Glyceraldehyde 3-phosphate => CO2, carbon dioxide + 1-Deoxy-D-xylulose_5-phosphate  (chloroplast)
   Genes: LOC119986406 or LOC119996432 or lcl_NC_052244.1_prot_XP_038721195.1_2609 or lcl_NC_052244.1_prot_XP_038721197.1_2610 or lcl_NC_052245.1_prot_XP_038722263.1_1769 or lcl_NC_052245.1_prot_XP_038722264.1_1770

14. (E)-4-hydroxy-3-methylbut-2-enyl-diphosphate synthase, EC 1.17.7.1
   H+, proton + 2 Reduced ferredoxin + 2-C-Methyl-D-erythritol 2 4-cyclodiphosphate => H2O, water + 2 Oxidized ferredoxin + [PR0101] 1-Hydroxy-2-methyl-2-butenyl_4-diphosphate  (chloroplast)
   Genes: lcl_NC_052233.1_prot_XP_038723653.1_975 or lcl_NC_052238.1_prot_XP_038705832.1_429 or lcl_NC_052238.1_prot_XP_038705833.1_430 or lcl_NC_052238.1_prot_XP_038705834.1_432

15. acetyl-CoA:acetyl-CoA C-acetyltransferase, EC 2.3.1.16, 2.3.1.9
   2 [FA0705] CoA 2:0 [Acetyl coenzyme A] + 4 H+, proton <=> CoA + Acetoacetyl-CoA  (chloroplast)
   Genes: lcl_NC_052240.1_prot_XP_038712383.1_1550 or lcl_NC_052241.1_prot_XP_038713021.1_538 or lcl_NC_052253.1_prot_XP_038693918.1_285
   Note: Evidence and GPR from Uniprot or BRENDA

16. (2E,6E)-farnesyl-diphosphate:isopentenyl-diphosphate farnesyltranstransferase (adding 3 isopentenyl units), EC 2.5.1.83
   3 H+, proton + 3 [PR0101] Isopentenyl_diphosphate + [PR010301] trans_trans-Farnesyl_diphosphate => 3 Diphosphate, Pyrophosphate + all-trans-Hexaprenyl diphosphate  (chloroplast)
   Genes: lcl_NC_052250.1_prot_XP_038686531.1_773 or lcl_NC_052250.1_prot_XP_038686532.1_772 or lcl_NC_052250.1_prot_XP_038686533.1_774
   Note: Evidence and GPR from Uniprot or BRENDA

17. (2E,6E)-farnesyl-diphosphate:isopentenyl-diphosphate farnesyltranstransferase (adding 4 isopentenyl units), EC 2.5.1.30
   3 H+, proton + 4 [PR0101] Isopentenyl_diphosphate + [PR010301] trans_trans-Farnesyl_diphosphate => 4 Diphosphate, Pyrophosphate + all-trans-Heptaprenyl diphosphate  (chloroplast)
   Genes: lcl_NC_052250.1_prot_XP_038686531.1_773 or lcl_NC_052250.1_prot_XP_038686532.1_772 or lcl_NC_052250.1_prot_XP_038686533.1_774
   Note: Evidence and GPR from Uniprot or BRENDA

18. (2E,6E)-farnesyl-diphosphate:isopentenyl-diphosphate farnesyltranstransferase (adding 5 isopentenyl units), EC 2.5.1.90
   3 H+, proton + 5 [PR0101] Isopentenyl_diphosphate + [PR010301] trans_trans-Farnesyl_diphosphate => 5 Diphosphate, Pyrophosphate + all-trans-Octaprenyl diphosphate  (chloroplast)
   Genes: GRMZM2G112728_T05.CDS or GRMZM2G163809_T05.CDS or GRMZM2G112728_T03.CDS or GRMZM2G115077_T01.CDS or GRMZM2G112728_T01.CDS or GRMZM2G163809_T03.CDS or GRMZM2G163809_T06.CDS or GRMZM2G112728_T06.CDS or GRMZM2G112728_T04.CDS or GRMZM2G163809_T04.CDS or GRMZM2G112728_T02.CDS or GRMZM2G163809_T01.CDS or GRMZM2G163809_T02.CDS
   Note: Evidence and GPR from Uniprot or BRENDA

19. 2-Phospho-4-(cytidine 5'-diphospho)-2-C-methyl-D-erythritol CMP-lyase (cyclizing), EC 4.6.1.12
   2-Phospho-4-cytidine_5-diphospho-2-C-methyl-D-erythritol => Cytidine 5-monophosphate + 2-C-Methyl-D-erythritol 2 4-cyclodiphosphate  (chloroplast)
   Genes: LOC119986503 or lcl_NC_052251.1_prot_XP_038687006.1_748

20. (2E,6E)-farnesyl diphosphate synthase, EC 2.5.1.10
   [PR0101] Isopentenyl_diphosphate + Geranyl_diphosphate => Diphosphate, Pyrophosphate + [PR010301] trans_trans-Farnesyl_diphosphate  (chloroplast)

21. (2E,6E)-farnesol:NAD+ 1-oxidoreductase, EC 1.1.1.354
   NAD+ + (2E,6E)-Farnesol => NADH + H+, proton + 2-trans,6-trans-Farnesal  (chloroplast)
   Genes: GRMZM5G836994_T01.CDS
   Note: Evidence and GPR from Uniprot or BRENDA